HOT1A3_Majority_nogap_model_SEED_model (wosnat/HOT1A3-model): Purine metabolism
Organism: an organism or community that the file does not name
76 reactions and 101 genes.
The model file names no subsystems; reactions are grouped by the subsystem or pathway that their identifiers have in BiGG, VMH, KEGG or MetaCyc, so a group may be only a fragment of its pathway.

1. ATP phosphohydrolase (protein-secreting) (rxn00062_c0), EC 3.6.1.15, 3.6.1.3, 3.6.1.5
   H2O + ATP -> ADP + Phosphate + H+  (cytosol_0)
   Genes: ACZ81_RS00350 or ACZ81_RS00780 or ACZ81_RS02280 or ACZ81_RS18175 or ACZ81_RS18375 or ACZ81_RS10080 or ACZ81_RS02915 or ACZ81_RS06405 or ACZ81_RS11340 or ACZ81_RS11335 or ACZ81_RS16115 or ACZ81_RS06400 or ACZ81_RS00805 or ACZ81_RS14390 or ACZ81_RS08350 or ACZ81_RS00560 or ACZ81_RS07630 or ACZ81_RS18095 or ACZ81_RS04515 or ACZ81_RS12620 or ACZ81_RS15735

2. XTP pyrophosphohydrolase (rxn01962_c0), EC 3.6.1.-, 3.6.1.19, 3.6.1.66
   H2O + XTP -> PPi + 2 H+ + XMP  (cytosol_0)
   Genes: ACZ81_RS02805 or ACZ81_RS08155 or ACZ81_RS17680 or ACZ81_RS04510

3. Xanthosine-5'-phosphate:L-glutamine amido-ligase (AMP-forming) (rxn00917_c0), EC 6.3.5.2
   H2O + ATP + L-Glutamine + XMP -> PPi + AMP + L-Glutamate + 3 H+ + GMP  (cytosol_0)
   Genes: ACZ81_RS13425

4. Guanosine 5'-monophosphate phosphohydrolase (rxn00913_c0), EC 3.1.3.5
   H2O + GMP -> Phosphate + Guanosine  (cytosol_0)
   Genes: ACZ81_RS03135 or ACZ81_RS19360

5. guanosine phosphate alpha D ribosyltransferase (rxn01548_c0), EC 2.4.2.1, 2.4.2.15
   Phosphate + Guanosine <-> Guanine + Ribose 1-phosphate  (cytosol_0)
   Genes: ACZ81_RS05325

6. GMP diphosphate 5 phospho alpha D ribosyltransferase (rxn00915_c0), EC 2.4.2.22, 2.4.2.7, 2.4.2.8
   PRPP + Guanine -> PPi + H+ + GMP  (cytosol_0)
   Genes: ACZ81_RS08170

7. ATP GMP phosphotransferase (rxn00239_c0), EC 2.7.4.8
   ATP + H+ + GMP <-> ADP + GDP  (cytosol_0)
   Genes: ACZ81_RS00535

8. Guanine aminohydrolase (rxn01225_c0), EC 3.5.4.3
   H2O + H+ + Guanine -> NH3 + XAN  (cytosol_0)
   Genes: ACZ81_RS07780

9. hypoxanthine NAD plus oxidoreductase (rxn01297_c0), EC 1.17.1.4
   H2O + NAD + HYXN <-> NADH + H+ + XAN  (cytosol_0)
   Genes: ACZ81_RS14185 or ACZ81_RS07805 or ACZ81_RS07800 or ACZ81_RS14180 or ACZ81_RS11310 or ACZ81_RS14175

10. xanthine:NAD+ oxidoreductase (rxn01522_c0), EC 1.1.1.204, 1.17.1.4
   H2O + NAD + XAN -> NADH + H+ + Urate  (cytosol_0)
   Genes: ACZ81_RS07795 or ACZ81_RS14185 or ACZ81_RS07805 or ACZ81_RS07800 or ACZ81_RS14175 or ACZ81_RS11310 or ACZ81_RS14180

11. Xanthosine ribohydrolase (rxn01545_c0), EC 3.2.2.1, 3.2.2.8
   H2O + Xanthosine <-> D-Ribose + XAN  (cytosol_0)
   Genes: ACZ81_RS14570

12. Adenosine ribohydrolase (rxn00927_c0), EC 3.2.2.1, 3.2.2.7, 3.2.2.8
   H2O + Adenosine <-> D-Ribose + Adenine  (cytosol_0)
   Genes: ACZ81_RS14570

13. Inosine ribohydrolase (rxn01299_c0), EC 3.2.2.1, 3.2.2.2, 3.2.2.8
   H2O + Inosine <-> D-Ribose + HYXN  (cytosol_0)
   Genes: ACZ81_RS14570

14. Guanosine ribohydrolase (rxn01226_c0), EC 3.2.2.1, 3.2.2.8
   H2O + Guanosine <-> D-Ribose + Guanine  (cytosol_0)
   Genes: ACZ81_RS14570

15. IMP diphosphate phospho D ribosyltransferase (rxn00836_c0), EC 2.4.2.8
   PRPP + HYXN -> PPi + H+ + IMP  (cytosol_0)
   Genes: ACZ81_RS08170

16. IMP:L-aspartate ligase (GDP-forming) (rxn00838_c0), EC 6.3.4.4
   GTP + L-Aspartate + IMP -> Phosphate + GDP + 2 H+ + Adenylosuccinate  (cytosol_0)
   Genes: ACZ81_RS02370

17. N6 1 2 dicarboxyethylAMP AMP lyase fumarate forming (rxn00800_c0), EC 4.3.2.2
   Adenylosuccinate <-> AMP + Fumarate  (cytosol_0)
   Genes: ACZ81_RS09180

18. 1 5 Phosphoribosyl 5 amino 4 N succinocarboxamide imidazole AMP lyase (rxn03136_c0), EC 4.3.2.2
   SAICAR <-> H+ + Fumarate + AICAR  (cytosol_0)
   Genes: ACZ81_RS09180

19. Inosine 5'-monophosphate phosphohydrolase (rxn00831_c0), EC 3.1.3.5, 3.1.3.99
   H2O + IMP -> Phosphate + Inosine  (cytosol_0)
   Genes: ACZ81_RS03135

20. inosine phosphate alpha D ribosyltransferase (rxn01358_c0), EC 2.4.2.1, 2.4.2.15
   Phosphate + Inosine <-> HYXN + Ribose 1-phosphate  (cytosol_0)
   Genes: ACZ81_RS05325

21. Adenosine phosphate alpha D ribosyltransferase (rxn01138_c0), EC 2.4.2.1
   Phosphate + Adenosine <-> Adenine + Ribose 1-phosphate  (cytosol_0)
   Genes: ACZ81_RS05325

22. Adenine aminohydrolase (rxn00926_c0), EC 3.5.4.2
   H2O + H+ + Adenine -> NH3 + HYXN  (cytosol_0)
   Genes: ACZ81_RS15165 or ACZ81_RS07830

23. AMP phosphoribohydrolase (rxn00131_c0), EC 3.2.2.4
   H2O + AMP <-> ribose-5-phosphate + Adenine  (cytosol_0)
   Genes: ACZ81_RS04755

24. AMP diphosphate phospho D ribosyltransferase (rxn00139_c0), EC 2.4.2.7, 2.4.2.8
   PRPP + Adenine -> PPi + AMP + H+  (cytosol_0)
   Genes: ACZ81_RS12820

25. Xanthosine:orthophosphate ribosyltransferase (rxn01649_c0), EC 2.4.2.-, 2.4.2.1
   Phosphate + Xanthosine <-> XAN + Ribose 1-phosphate  (cytosol_0)
   Genes: ACZ81_RS05325

26. IMP 1,2-hydrolase (decyclizing) (rxn00832_c0), EC 2.1.2.3, 3.5.4.10
   H2O + IMP <-> FAICAR  (cytosol_0)
   Genes: ACZ81_RS19200

27. IMP:NAD+ oxidoreductase (rxn00834_c0), EC 1.1.1.205
   H2O + NAD + IMP <-> NADH + H+ + XMP  (cytosol_0)
   Genes: ACZ81_RS13430 or ACZ81_RS06555 or ACZ81_RS16800

28. Xanthosine-5'-phosphate:ammonia ligase (AMP-forming) (rxn00916_c0), EC 6.3.4.1, 6.3.5.2
   ATP + NH3 + XMP -> PPi + AMP + 3 H+ + GMP  (cytosol_0)
   Genes: ACZ81_RS13425

29. Xanthosine 5'-phosphate phosphohydrolase (rxn01961_c0), EC 3.1.3.5
   H2O + XMP -> Phosphate + Xanthosine  (cytosol_0)
   Genes: ACZ81_RS19360 or ACZ81_RS03135

30. Inosine 5'-triphosphate pyrophosphohydrolase (rxn00514_c0), EC 3.6.1.-, 3.6.1.19, 3.6.1.8
   H2O + ITP -> PPi + 2 H+ + IMP  (cytosol_0)
   Genes: ACZ81_RS08155 or ACZ81_RS17680 or ACZ81_RS02805

31. ATP:AMP phosphotransferase (rxn00097_c0), EC 2.7.4.3
   ATP + AMP + H+ <-> 2 ADP  (cytosol_0)
   Genes: ACZ81_RS12780

32. ATP ADP phosphatransferase (rxn14003_c0)
   <->
   Genes: ACZ81_RS10565 or ACZ81_RS10425 or ACZ81_RS19745 or ACZ81_RS19255

33. 5 phosphoribosylamine diphosphate phospho alpha D ribosyltransferase glutamate amidating (rxn00790_c0), EC 2.4.2.14
   H2O + L-Glutamine + PRPP -> PPi + L-Glutamate + H+ + 5-Phosphoribosylamine  (cytosol_0)
   Genes: ACZ81_RS12265

34. 5-Phospho-D-ribosylamine:glycine ligase (ADP-forming) (rxn02895_c0), EC 6.3.4.13
   ATP + Glycine + 5-Phosphoribosylamine -> ADP + Phosphate + H+ + GAR  (cytosol_0)
   Genes: ACZ81_RS19210

35. 10 Formyltetrahydrofolate 5 phosphoribosylglycinamide formyltransferase (rxn03004_c0), EC 2.1.2.2
   10-Formyltetrahydrofolate + GAR <-> H+ + Tetrahydrofolate + N-Formyl-GAR  (cytosol_0)
   Genes: ACZ81_RS10825

36. 5 Phosphoribosylformylglycinamide L glutamine amido ligase ADP forming (rxn03084_c0), EC 6.3.5.3
   H2O + ATP + L-Glutamine + N-Formyl-GAR -> ADP + Phosphate + L-Glutamate + H+ + 5'-Phosphoribosylformylglycinamidine  (cytosol_0)
   Genes: ACZ81_RS04940

37. 2 Formamido N1 5 phosphoribosylacetamidine cyclo ligase ADP forming (rxn02937_c0), EC 6.3.3.1
   ATP + 5'-Phosphoribosylformylglycinamidine -> ADP + Phosphate + H+ + AIR  (cytosol_0)
   Genes: ACZ81_RS10820

38. 5 amino 1 5 phospho D ribosylimidazole carbon dioxide ligase ADP forming (rxn05114_c0), EC 6.3.4.18
   ATP + H2CO3 + AIR -> ADP + Phosphate + H+ + 5-phosphoribosyl-5-carboxyaminoimidazole  (cytosol_0)
   Genes: ACZ81_RS02315

39. 5-carboxyamino-1-(5-phospho-D-ribosyl)imidazole carboxymutase (rxn05115_c0), EC 5.4.99.18
   5-phosphoribosyl-5-carboxyaminoimidazole <-> 5'-Phosphoribosyl-4-carboxy-5-aminoimidazole  (cytosol_0)
   Genes: ACZ81_RS02310

40. 1 5 Phosphoribosyl 5 amino 4 carboxyimidazole L aspartate ligase ADP forming (rxn03147_c0), EC 6.3.2.6
   ATP + L-Aspartate + 5'-Phosphoribosyl-4-carboxy-5-aminoimidazole -> ADP + Phosphate + H+ + SAICAR  (cytosol_0)
   Genes: ACZ81_RS10750

41. ATP GDP phosphotransferase (rxn00237_c0), EC 2.7.4.6
   ATP + GDP <-> ADP + GTP  (cytosol_0)
   Genes: ACZ81_RS13495

42. Adenosine 5'-monophosphate phosphohydrolase (rxn00132_c0), EC 3.1.3.5
   H2O + AMP -> Phosphate + Adenosine  (cytosol_0)
   Genes: ACZ81_RS19360 or ACZ81_RS03135

43. Adenosine aminohydrolase (rxn01137_c0), EC 3.5.4.4
   H2O + H+ + Adenosine -> NH3 + Inosine  (cytosol_0)
   Genes: ACZ81_RS07870 or ACZ81_RS07830 or ACZ81_RS15165 or ACZ81_RS14300

44. P1 P4 bis5 adenosyl tetraphosphate nucleotidebisphosphohydrolase (rxn00095_c0), EC 3.6.1.41
   H2O + AppppA -> 2 ADP  (cytosol_0)
   Genes: ACZ81_RS03480

45. ADPribose ribophosphohydrolase (rxn00775_c0), EC 3.6.1.-, 3.6.1.13, 3.6.1.21
   H2O + ADPribose -> AMP + 2 H+ + ribose-5-phosphate  (cytosol_0)
   Genes: ACZ81_RS17680 or ACZ81_RS19365 or ACZ81_RS07115 or ACZ81_RS08155 or ACZ81_RS02805 or ACZ81_RS02940

46. 2 Deoxyadenosine 5 diphosphate oxidized thioredoxin 2 oxidoreductase (rxn05231_c0), EC 1.17.4.1
   ADP + trdrd -> H2O + dADP + trdox  (cytosol_0)
   Genes: ACZ81_RS10705 or ACZ81_RS10700

47. dATP pyruvate 2 O phosphotransferase (rxn00840_c0), EC 2.7.1.40
   Pyruvate + dATP <-> Phosphoenolpyruvate + H+ + dADP  (cytosol_0)
   Genes: ACZ81_RS11765

48. dGTP pyruvate 2 O phosphotransferase (rxn01354_c0), EC 2.7.1.40
   Pyruvate + dGTP <-> Phosphoenolpyruvate + H+ + dGDP  (cytosol_0)
   Genes: ACZ81_RS11765

49. ATP dGDP phosphotransferase (rxn01353_c0), EC 2.7.4.6
   ATP + dGDP <-> ADP + dGTP  (cytosol_0)
   Genes: ACZ81_RS13495

50. dGTP triphosphohydrolase (rxn01352_c0), EC 3.1.5.1
   H2O + dGTP <-> Deoxyguanosine + Triphosphate  (cytosol_0)
   Genes: ACZ81_RS11250

51. 2 Deoxyguanosine 5 triphosphate diphosphohydrolase (rxn01351_c0), EC 3.6.1.-, 3.6.1.19
   H2O + dGTP -> PPi + 2 H+ + dGMP  (cytosol_0)
   Genes: ACZ81_RS08155 or ACZ81_RS17680 or ACZ81_RS02805

52. 2'-Deoxyguanosine 5'-monophosphate phosphohydrolase (rxn01445_c0), EC 3.1.3.5
   H2O + dGMP -> Phosphate + Deoxyguanosine  (cytosol_0)
   Genes: ACZ81_RS11245 or ACZ81_RS03135

53. GTP pyruvate 2 O phosphotransferase (rxn00304_c0), EC 2.7.1.40
   Pyruvate + GTP -> GDP + Phosphoenolpyruvate + H+  (cytosol_0)
   Genes: ACZ81_RS11765

54. GTP diphosphate lyase cyclizing 3 5 cyclic GMP forming (rxn00307_c0), EC 4.6.1.1, 4.6.1.2
   GTP -> PPi + H+ + cGMP  (cytosol_0)
   Genes: ACZ81_RS09175

55. ATP GTP 3 diphosphotransferase (rxn00303_c0), EC 2.7.6.5
   ATP + GTP -> AMP + 2 H+ + Guanosine 5'-triphosphate,3'-diphosphate  (cytosol_0)
   Genes: ACZ81_RS03560 or ACZ81_RS00545

56. Guanosine 3'-diphosphate 5'-triphosphate 5'-phosphohydrolase (rxn02449_c0), EC 3.6.1.11, 3.6.1.40
   H2O + Guanosine 5'-triphosphate,3'-diphosphate -> Phosphate + H+ + Guanosine 3',5'-bis(diphosphate)  (cytosol_0)
   Genes: ACZ81_RS02275 or ACZ81_RS04010

57. guanosine 3 5 bisdiphosphate 3 diphosphohydrolase (rxn00242_c0), EC 3.1.7.2
   H2O + Guanosine 3',5'-bis(diphosphate) -> PPi + GDP  (cytosol_0)
   Genes: ACZ81_RS00545

58. ATP diphosphate lyase cyclizing 3 5 cyclic AMP forming (rxn00065_c0), EC 4.6.1.1
   ATP -> PPi + H+ + cAMP  (cytosol_0)
   Genes: ACZ81_RS14140 or ACZ81_RS01835 or ACZ81_RS09175

59. Adenosine 3',5'-phosphate 5'-nucleotidohydrolase (rxn00140_c0), EC 3.1.4.17, 3.1.4.53
   H2O + cAMP <-> AMP + H+  (cytosol_0)
   Genes: ACZ81_RS16045 or ACZ81_RS02950

60. GTP phosphohydrolase (vesicle-releasing) (rxn00241_c0), EC 3.6.1.15, 3.6.1.5, 3.6.5.1
   H2O + GTP -> Phosphate + GDP + H+  (cytosol_0)
   Genes: ACZ81_RS13455 or ACZ81_RS13100 or ACZ81_RS18295

61. ITP phosphohydrolase (rxn00513_c0), EC 3.6.1.-, 3.6.1.15, 3.6.1.5
   H2O + ITP -> Phosphate + H+ + IDP  (cytosol_0)
   Genes: ACZ81_RS02805 or ACZ81_RS17680 or ACZ81_RS08155 or ACZ81_RS19355

62. 2'-Deoxyadenosine 5'-monophosphate phosphohydrolase (rxn01507_c0), EC 3.1.3.5
   H2O + dAMP -> Phosphate + Deoxyadenosine  (cytosol_0)
   Genes: ACZ81_RS11245 or ACZ81_RS03135

63. Deoxyadenosine aminohydrolase (rxn01858_c0), EC 3.5.4.4
   H2O + H+ + Deoxyadenosine -> NH3 + Deoxyinosine  (cytosol_0)
   Genes: ACZ81_RS14300 or ACZ81_RS07830 or ACZ81_RS15165

64. GTP diphosphohydrolase diphosphate forming (rxn00301_c0), EC 3.6.1.19, 3.6.1.8
   H2O + GTP -> PPi + 2 H+ + GMP  (cytosol_0)
   Genes: ACZ81_RS03565

65. 2 Deoxyguanosine 5 diphosphate oxidized thioredoxin 2 oxidoreductase (rxn05233_c0), EC 1.17.4.1
   GDP + trdrd -> H2O + dGDP + trdox  (cytosol_0)
   Genes: ACZ81_RS10700 or ACZ81_RS10705 or ACZ81_RS02350 or ACZ81_RS02285 or ACZ81_RS10785 or ACZ81_RS06245

66. ATP diphosphohydrolase diphosphate forming (rxn00063_c0), EC 3.6.1.8
   H2O + ATP -> PPi + AMP + 2 H+  (cytosol_0)
   Genes: ACZ81_RS03565

67. 5-Hydroxyisourate amidohydrolase (rxn04453_c0), EC 3.5.2.17
   H2O + 5-Hydroxyisourate -> H+ + 5-Hydroxy-2-oxo-4-ureido-2,5-dihydro-1H-imidazole-5-carboxylate  (cytosol_0)
   Genes: ACZ81_RS07785

68. rxn04457 (rxn04457_c0)
   5-Hydroxy-2-oxo-4-ureido-2,5-dihydro-1H-imidazole-5-carboxylate -> CO2 + (R)-Allantoin  (cytosol_0)
   Genes: unknown gene

69. 2 oxo 4 hydroxy 4 carboxy 5 ureidoimidazoline decarboxylase (rxn04456_c0), EC 4.1.1.-
   5-Hydroxy-2-oxo-4-ureido-2,5-dihydro-1H-imidazole-5-carboxylate -> CO2 + Allantoin  (cytosol_0)
   Genes: ACZ81_RS07790

70. 5-hydroxy-2-oxo-4-ureido-2,5-dihydro-1H-imidazole-5-carboxylate carboxy-lyase [(S)-allantoin-forming] (rxn24134_c0), EC 4.1.1.97
   H+ + 5-Hydroxy-2-oxo-4-ureido-2,5-dihydro-1H-imidazole-5-carboxylate -> CO2 + (S)-(+)-allantoin  (cytosol_0)
   Genes: ACZ81_RS07790

71. (S)(+)-Allantoin amidohydrolase (rxn15334_c0), EC 3.5.2.5
   H2O + (S)-(+)-allantoin -> H+ + Allantoate  (cytosol_0)
   Genes: ACZ81_RS07815

72. allantoate amidinohydrolase (decarboxylating) (rxn01747_c0), EC 3.5.3.9
   H2O + 2 H+ + Allantoate -> CO2 + NH3 + Ureidoglycine  (cytosol_0)
   Genes: ACZ81_RS07880

73. 2'-Deoxyinosine-5'-triphosphate pyrophosphohydrolase (rxn02518_c0), EC 3.6.1.-, 3.6.1.19
   H2O + dITP -> PPi + 2 H+ + dIMP  (cytosol_0)
   Genes: ACZ81_RS08155 or ACZ81_RS17680 or ACZ81_RS02805

74. 3 phosphoadenylyl sulfate sulfohydrolase (rxn00359_c0), EC 3.6.1.9, 3.6.2.2
   H2O + 3-phosphoadenylylsulfate <-> Adenosine 3-5-bisphosphate + Sulfate + 2 H+  (cytosol_0)
   Genes: ACZ81_RS01140

75. ATP:sulfate adenylyltransferase (rxn00379_c0), EC 2.7.7.4
   ATP + Sulfate -> PPi + APS  (cytosol_0)
   Genes: ACZ81_RS06095 or ACZ81_RS06080

76. ATP:adenylylsulfate 3'-phosphotransferase (rxn00361_c0), EC 2.7.1.25
   ATP + APS -> ADP + 3-phosphoadenylylsulfate + H+  (cytosol_0)
   Genes: ACZ81_RS06090